purine deoxyribonucleosides degradation I in an organism or community that the file does not name
Subsystem of B_producta (DriesClose/Validation-PaRMMoSaHN), a genome-scale metabolic model of an organism or community that the file does not name. It holds 13 reactions and 5 genes.

1. Adenosine aminohydrolase, EC 3.5.4.4
   H2O + H+ + Adenosine → NH3 + Inosine  (cytosol)
   Genes: OCPOBL_11065 or OCPOBL_15875
   KEGG R01560; MetaNetX MNXR95432

2. inosine:phosphate alpha-D-ribosyltransferase, EC 2.4.2.1
   Phosphate + Inosine ⇌ Ribose 1-phosphate + HYXN  (cytosol)
   Genes: OCPOBL_05455 or OCPOBL_14015 or OCPOBL_15865
   KEGG R01863; MetaNetX MNXR103347

3. Deoxyinosine:orthophosphate ribosyltransferase, EC 2.4.2.1
   Phosphate + Deoxyinosine ⇌ HYXN + deoxyribose-1-phosphate  (cytosol)
   Genes: OCPOBL_05455 or OCPOBL_14015 or OCPOBL_15865
   KEGG R02748; MetaNetX MNXR103348

4. Deoxyguanosine:orthophosphate ribosyltransferase, EC 2.4.2.1
   Phosphate + Deoxyguanosine ⇌ Guanine + deoxyribose-1-phosphate  (cytosol)
   Genes: OCPOBL_05455 or OCPOBL_14015 or OCPOBL_15865
   KEGG R01969; MetaNetX MNXR103346

5. guanosine:phosphate alpha-D-ribosyltransferase, EC 2.4.2.1
   Phosphate + Guanosine ⇌ Ribose 1-phosphate + Guanine  (cytosol)
   Genes: OCPOBL_05455 or OCPOBL_14015 or OCPOBL_15865
   KEGG R02147; MetaNetX MNXR103345

6. Adenosine:phosphate alpha-D-ribosyltransferase, EC 2.4.2.1
   Phosphate + Adenosine ⇌ Adenine + Ribose 1-phosphate  (cytosol)
   Genes: OCPOBL_05455 or OCPOBL_14015 or OCPOBL_15865
   KEGG R01561; MetaNetX MNXR103343

7. Deoxyadenosine:orthophosphate ribosyltransferase, EC 2.4.2.1
   Phosphate + Deoxyadenosine ⇌ Adenine + deoxyribose-1-phosphate  (cytosol)
   Genes: OCPOBL_05455 or OCPOBL_14015 or OCPOBL_15865
   KEGG R02557; MetaNetX MNXR103344

8. deoxyuridine:orthophosphate 2-deoxy-D-ribosyltransferase, EC 2.4.2.1
   Phosphate + Deoxyuridine ⇌ Uracil + deoxyribose-1-phosphate  (cytosol)
   Genes: OCPOBL_05455 or OCPOBL_14015 or OCPOBL_15865
   KEGG R02484; MetaNetX MNXR97818

9. purine-nucleoside:phosphate ribosyltransferase, EC 2.4.2.1
   Phosphate + Nebularine ⇌ Ribose 1-phosphate + Purine  (cytosol)
   Genes: OCPOBL_05455 or OCPOBL_14015 or OCPOBL_15865
   KEGG R08368; MetaNetX MNXR103350

10. N-Ribosylnicotinamide:orthophosphate ribosyltransferase, EC 2.4.2.1
   Phosphate + N-Ribosylnicotinamide → H+ + Ribose 1-phosphate + Nicotinamide  (cytosol)
   Genes: OCPOBL_05455 or OCPOBL_14015 or OCPOBL_15865
   KEGG R02294; MetaNetX MNXR103048

11. Nicotinate D-ribonucleoside:orthophosphate ribosyltransferase, EC 2.4.2.1
   Phosphate + Nicotinate D-ribonucleoside → H+ + Ribose 1-phosphate + Niacin  (cytosol)
   Genes: OCPOBL_05455 or OCPOBL_14015 or OCPOBL_15865
   KEGG R02295; MetaNetX MNXR102011

12. Xanthosine:orthophosphate ribosyltransferase, EC 2.4.2.1
   Phosphate + Xanthosine → Ribose 1-phosphate + XAN  (cytosol)
   Genes: OCPOBL_05455 or OCPOBL_14015 or OCPOBL_15865
   KEGG R02297; MetaNetX MNXR103349

13. Deoxyadenosine aminohydrolase, EC 3.5.4.4
   H2O + H+ + Deoxyadenosine → NH3 + Deoxyinosine  (cytosol)
   Genes: OCPOBL_11065 or OCPOBL_15875
   KEGG R02556; MetaNetX MNXR97076

Genes: OCPOBL_11065, OCPOBL_15875, OCPOBL_05455, OCPOBL_14015, OCPOBL_15865